Pentose and glucuronate interconversions - Thermosynechococcus sp. CL-1
KEGG pathway thec00040
Organism: Thermosynechococcus sp. CL-1 (Prokaryotes > Bacteria > Cyanobacteriota > Thermosynechococcus)
The steps and any description are KEGG's general ones. This genome's genes are matched to them by orthology.
Only part of this genome's gene assignments is listed here.
Class: Metabolism > Carbohydrate metabolism

## Reactions
D-Ribulose <=> D-Ribulose 5-phosphate. ATP + D-Ribulose <=> ADP + D-Ribulose 5-phosphate (R01526, EC 2.7.1.47). Catalysed by D-ribulokinase: FFX45_09660.
